One subsystem of Escherichia fergusonii ATCC 35469 (cgj-tang/MAMBO_MCMC_run), a genome-scale metabolic model of Escherichia fergusonii ATCC 35469: 4 reactions and 6 genes.
The model file names no subsystems; reactions are grouped by the subsystem or pathway that their identifiers have in BiGG, VMH, KEGG or MetaCyc, so a group may be only a fragment of its pathway.

reaction | equation | compartment | EC | gene rule | PMID
2-Oxo-2,5-dihydrofuran-5-acetate delta3-delat2-isomerase | Muconolactone <-> 5-Oxo-4,5-dihydrofuran-2-acetate | cytosol | 5.3.3.4 | g.2499.peg.207 [g7] | -
protocatechuate 3,4-dioxygenase | Protocatechuate + O2 <-> 3-Carboxy-cis,cis-muconate + 2 H+ | cytosol | 1.13.11.3 | g.2499.peg.687 [g17] or g.2499.peg.445 [g18] | -
2-Carboxy-2,5-dihydro-5-oxofuran-2-acetate lyase (decyclizing) | 2-Carboxy-2,5-dihydro-5-oxofuran-2-acetate <-> 3-Carboxy-cis,cis-muconate + H+ | cytosol | 5.5.1.2 | g.2499.peg.931 [g861] | -
Benzoate 1,2-dioxygenase, NADP | benzoate + H+ + NADPH + O2 -> cis-1,2-dihydroxycyclohexa-3,5-diene-1-carboxylate + NADP+ | cytosol | 1.14.12.10 | g.2499.peg.682 [g268] or g.2499.peg.795 [g269] | -

Genes: g.2499.peg.207, g.2499.peg.687, g.2499.peg.445, g.2499.peg.682, g.2499.peg.795, g.2499.peg.931

Subsystem: Benzoate degradation